104628.50 (emmamglass/ProbioticsAndWomensHealth): Selenocompound metabolism
Organism: Helicobacter suis
7 reactions and 16 genes.
The model file names no subsystems; reactions are grouped by the subsystem or pathway that their identifiers have in BiGG, VMH, KEGG or MetaCyc, so a group may be only a fragment of its pathway.
Identifiers like cad:Curi_c25190 are KEGG genes, often of other species, which seem to stand in for this genome's matching genes.

1. ATP:selenate adenylyltransferase (rxn23129_c), EC 2.7.7.4
   Selenate + ATP <=> PPi + Adenylylselenate  (cytosol)
   Genes: cad:Curi_c25190 or bra:BRADO1063 or mro:MROS_0864 or azz:DEW08_13305 or ant:Arnit_3091 or cac:CA_C0110 or nap:C3L23_08650

2. Hydrogen selenide:NADP+ oxidoreductase (rxn32752_c), EC 1.8.1.-, 1.8.1.9
   Selenite + 3 NADPH + 4 H+ <=> 3 H2O + 3 NADP + Selenide  (cytosol)
   Genes: hhm:BN341_15150 or dmt:DESME_05520 or hbi:HBZC1_16310 or tsm:ASU32_13775

3. Selenide,Water Dikinase (rxn27531_c), EC 2.7.9.3
   Selenide + H2O + ATP <=> Selenophosphate + Phosphate + AMP + H+  (cytosol)
   Genes: abo:ABO_1725 or hfe:HFELIS_01430

4. Selenocysteine synthase (rxn35492_c), EC 2.9.1.1
   L-Seryl-tRNA(Sec) + Selenophosphate <=> L-Selenocysteinyl-tRNA(Sec) + Phosphate + 2 H+  (cytosol)
   Genes: hhm:BN341_4990

5. methaneselenol:NADP+ oxidoreductase (rxn16213_c), EC 1.8.1.9
   Methylselenic acid + 2 NADPH + 3 H+ <=> Methaneselenol + 2 H2O + 2 NADP  (cytosol)
   Genes: hhm:BN341_15150 or dmt:DESME_05520 or hbi:HBZC1_16310 or tsm:ASU32_13775

6. Selenocystathionine L-homocysteine-lyase (deaminating) (rxn03379_c), EC 4.4.1.8
   Selenocystathionine + H2O <=> NH3 + Pyruvate + Selenohomocysteine  (cytosol)
   Genes: edu:LIU_13055

7. 5-methyltetrahydropteroyltri-L-glutamate:L-selenohomocysteine Se-methyltransferase (rxn16206_c), EC 2.1.1.13, 2.1.1.14
   5-Methyltetrahydropteroyltri-L-glutamate + Selenohomocysteine <=> Tetrahydropteroyltri-L-glutamate + Selenomethionine  (cytosol)
   Genes: daa:AKL17_2636